akk_GCF_018847155.1 (Zhangjyfree/fast-mic-manuscript): D-arabinose degradation II
Organism: an organism or community that the file does not name
3 reactions and 1 gene.

1. D-arabinose aldose-ketose-isomerase, EC 5.3.1.3
   D-Arabinose ⇌ D-Ribulose  (cytosol)
   Genes: NZ_CP072024_1_2009
   KEGG R01577; MetaNetX MNXR95909

2. L-fucose aldose-ketose-isomerase, EC 5.3.1.3
   L-Fucose ⇌ L-Fuculose  (cytosol)
   Genes: NZ_CP072024_1_2009
   KEGG R03163; MetaNetX MNXR107994

3. D-arabinose aldose-ketose-isomerase, EC 5.3.1.3
   D-Arabinose ⇌ alpha-D-Ribulose  (cytosol)
   Genes: NZ_CP072024_1_2009